Gut microbiome atlas model msp_0166: Valine, leucine and isoleucine biosynthesis
Organism: Bifidobacterium longum (metagenomic species pangenome msp_0166)
13 reactions.
The model file names no subsystems; reactions are grouped by the subsystem or pathway that their identifiers have in BiGG, VMH, KEGG or MetaCyc, so a group may be only a fragment of its pathway.

1. rxn00735, EC 1.1.1.85
   NADH + CO2 + 2-Oxobutyrate <-> NAD + D-erythro-3-Methylmalate  (cytosol)

2. rxn02751
   H2O + Citraconate <-> D-erythro-3-Methylmalate  (cytosol)

3. L-Valine:pyruvate aminotransferase, EC 2.6.1.66
   Pyruvate + L-Valine <-> L-Alanine + 3-Methyl-2-oxobutanoate  (cytosol)

4. 3-Carboxy-3-hydroxy-4-methylpentanoate 3-methyl-2-oxobutanoate-lyase, EC 2.3.3.13, 4.1.3.12
   H2O + Acetyl-CoA + 3-Methyl-2-oxobutanoate -> CoA + H+ + 2-Isopropylmalate  (cytosol)

5. 2-Isopropylmalate hydro-lyase, EC 4.2.1.33
   2-Isopropylmalate <-> H2O + 2-Isopropylmaleate  (cytosol)

6. 3-Isopropylmalate hydro-lyase, EC 4.2.1.33
   3-Isopropylmalate <-> H2O + 2-Isopropylmaleate  (cytosol)

7. (R)-2-Methylmalate hydro-lyase, EC 4.2.1.35
   D-Citramalate <-> H2O + Citraconate  (cytosol)

8. 3-Isopropylmalate:NAD+ oxidoreductase, EC 1.1.1.85
   NAD + 3-Isopropylmalate <-> NADH + H+ + 2-isopropyl-3-oxosuccinate  (cytosol)

9. (R)-2,3-Dihydroxy-3-methylbutanoate:NADP+ oxidoreductase, EC 1.1.1.86
   NADPH + H+ + 2-Oxo-3-hydroxyisovalerate -> NADP + 2,3-Dihydroxy-isovalerate  (cytosol)

10. 2-aceto-2-hydroxybutanoate synthase, EC 4.1.3.18
   Pyruvate + H+ + 2-Oxobutyrate -> CO2 + 2-Aceto-2-hydroxybutanoate  (cytosol)

11. (S)-2-Aceto-2-hydroxybutanoate:NADP+ oxidoreductase (isomerizing), EC 1.1.1.86, 5.4.99.3
   2-Aceto-2-hydroxybutanoate <-> (R)-3-Hydroxy-3-methyl-2-oxopentanoate  (cytosol)

12. (R)-2,3-Dihydroxy-3-methylpentanoate:NADP+ oxidoreductase, EC 1.1.1.86
   NADPH + H+ + (R)-3-Hydroxy-3-methyl-2-oxopentanoate -> NADP + 2,3-Dihydroxy-3-methylvalerate  (cytosol)

13. (R)-2,3-Dihydroxy-3-methylpentanoate hydro-lyase, EC 4.2.1.9
   2,3-Dihydroxy-3-methylvalerate -> H2O + 3MOP  (cytosol)